1305734.0 (lanl/friendlyNets): Transport
Organism: Polaromonas sp. EUR3 1.2.1
120 reactions and 191 genes.
The model file names no subsystems; reactions are grouped by the subsystem or pathway that their identifiers have in BiGG, VMH, KEGG or MetaCyc, so a group may be only a fragment of its pathway.

1. Transport of dicarboxylates, extracellular, EC 2.A.56.-.-
   H+ [extracellular space] + Fumarate [extracellular space] <-> Fumarate [cytosol] + H+ [cytosol]
   Genes: MCZ8256072.1 or MCZ8258307.1 or MCZ8257271.1 or MCZ8254392.1 or MCZ8256537.1 or MCZ8255439.1 or MCZ8255288.1

2. ornithine transport via ABC system, EC 3.6.3.21
   Ornithine [extracellular space] + H2O [cytosol] + ATP [cytosol] -> Ornithine [cytosol] + ADP [cytosol] + Phosphate [cytosol] + H+ [cytosol]
   Genes: MCZ8256883.1 or MCZ8256884.1 or MCZ8258481.1

3. hydrogenase (ubiquinone-8: 2 protons) (periplasm), EC 1.18.99.1
   H2 [cytosol] + Ubiquinone-8 [cytosol] + 2 H+ [cytosol] -> Ubiquinol-8 [cytosol] + 2 H+ [extracellular space]
   Genes: MCZ8254227.1 or MCZ8255574.1

4. Transport of succinate, extracellular, EC 2.A.56.-.-
   Succinate [extracellular space] + H+ [extracellular space] <-> Succinate [cytosol] + H+ [cytosol]
   Genes: MCZ8256072.1 or MCZ8258307.1 or MCZ8257271.1 or MCZ8254392.1 or MCZ8256537.1 or MCZ8255439.1 or MCZ8255288.1

5. L-methionine R-oxide transport via ABC system
   L-methionine R-oxide [extracellular space] + H2O [cytosol] + ATP [cytosol] -> L-methionine R-oxide [cytosol] + ADP [cytosol] + Phosphate [cytosol] + H+ [cytosol]
   Genes: MCZ8254889.1

6. Lead (Pb+2) ABC transporter
   Pb [cytosol] + H2O [cytosol] + ATP [cytosol] -> Pb [extracellular space] + ADP [cytosol] + Phosphate [cytosol] + H+ [cytosol]
   Genes: MCZ8257513.1 or MCZ8255484.1 or MCZ8255495.1 or MCZ8257190.1 or MCZ8258447.1 or MCZ8254940.1 or MCZ8255387.1 or MCZ8255382.1

7. oligopeptide-transporting ATPase, EC 3.6.3.23, 3.A.1.5.-
   L-alanylglycine [extracellular space] + H2O [cytosol] + ATP [cytosol] -> L-alanylglycine [cytosol] + ADP [cytosol] + Phosphate [cytosol] + H+ [cytosol]
   Genes: MCZ8257700.1

8. Dipeptide transport via ABC system (ala-thr), EC 3.A.1.5.-
   ala-L-Thr-L [extracellular space] + H2O [cytosol] + ATP [cytosol] -> ala-L-Thr-L [cytosol] + ADP [cytosol] + Phosphate [cytosol] + H+ [cytosol]
   Genes: MCZ8257700.1

9. phosphate ABC transporter permease protein
   PPi [cytosol] + H+ [cytosol] -> PPi [extracellular space] + H+ [extracellular space]
   Genes: MCZ8257056.1

10. Dipeptide transport via ABC system (ala-glu), EC 3.A.1.5.-
   ala-L-glu-L [extracellular space] + H2O [cytosol] + ATP [cytosol] -> ala-L-glu-L [cytosol] + ADP [cytosol] + Phosphate [cytosol] + H+ [cytosol]
   Genes: MCZ8257700.1

11. salicin transport via PEP:Pyr PTS
   Phosphoenolpyruvate [cytosol] + Salicin [extracellular space] <-> Salicin-6P [cytosol] + Pyruvate [cytosol]
   Genes: MCZ8258059.1 or MCZ8256384.1

12. D-glucosamine transport via PEP:Pyr PTS
   GLUM [extracellular space] + Phosphoenolpyruvate [cytosol] <-> D-Glucosamine phosphate [cytosol] + Pyruvate [cytosol]
   Genes: MCZ8258059.1 or MCZ8256384.1

13. D-fructose transport via PEP:Pyr PTS
   D-Fructose [extracellular space] + Phosphoenolpyruvate [cytosol] <-> D-fructose-1-phosphate [cytosol] + Pyruvate [cytosol]
   Genes: MCZ8258059.1 or MCZ8256384.1

14. mannitol transport via PEP:Pyr PTS
   D-Mannitol [extracellular space] + Phosphoenolpyruvate [cytosol] <-> D-mannitol-1-phosphate [cytosol] + Pyruvate [cytosol]
   Genes: MCZ8258059.1 or MCZ8256384.1

15. maltose transport via PEP:Pyr PTS
   Maltose [extracellular space] + Phosphoenolpyruvate [cytosol] <-> maltose-6-phosphate [cytosol] + Pyruvate [cytosol]
   Genes: MCZ8258059.1 or MCZ8256384.1

16. sucrose transport via PEP:Pyr PTS
   Sucrose [extracellular space] + Phosphoenolpyruvate [cytosol] <-> 6-Phosphosucrose [cytosol] + Pyruvate [cytosol]
   Genes: MCZ8258059.1 or MCZ8256384.1

17. Galactitol transport via PEP:Pyr PTS
   Dulcose [extracellular space] + Phosphoenolpyruvate [cytosol] <-> Galactitol 1-phosphate [cytosol] + Pyruvate [cytosol]
   Genes: MCZ8258059.1 or MCZ8256384.1

18. N-Acetyl-D-glucosamine transport via PEP:Pyr PTS
   N-Acetyl-D-glucosamine [extracellular space] + Phosphoenolpyruvate [cytosol] <-> N-Acetyl-D-glucosamine 6-phosphate [cytosol] + Pyruvate [cytosol]
   Genes: MCZ8258059.1 or MCZ8256384.1

19. arbutin transport via PEP:Pyr PTS
   Ursin [extracellular space] + Phosphoenolpyruvate [cytosol] <-> Arbutin-6P [cytosol] + Pyruvate [cytosol]
   Genes: MCZ8258059.1 or MCZ8256384.1

20. D-sorbitol transport via PEP:Pyr PTS (periplasm)
   Sorbitol [extracellular space] + Phosphoenolpyruvate [cytosol] <-> Sorbitol 6-phosphate [cytosol] + Pyruvate [cytosol]
   Genes: MCZ8258059.1 or MCZ8256384.1

21. D-mannose transport via PEP:Pyr PTS
   D-Mannose [extracellular space] + Phosphoenolpyruvate [cytosol] <-> D-mannose-6-phosphate [cytosol] + Pyruvate [cytosol]
   Genes: MCZ8258059.1 or MCZ8256384.1

22. D-glucose transport via PEP:Pyr PTS
   D-Glucose [extracellular space] + Phosphoenolpyruvate [cytosol] <-> D-glucose-6-phosphate [cytosol] + Pyruvate [cytosol]
   Genes: MCZ8258060.1 or MCZ8258059.1 or MCZ8256384.1 or MCZ8258061.1

23. trehalose transport via PEP:Pyr PTS
   TRHL [extracellular space] + Phosphoenolpyruvate [cytosol] <-> Pyruvate [cytosol] + Trehalose 6-phosphate [cytosol]
   Genes: MCZ8258059.1 or MCZ8256384.1

24. Cadmium-translocating P-type ATPase, EC 3.6.3.3, 3.6.3.46, 3.A.3.-.-
   Cd2+ [cytosol] + H2O [cytosol] + ATP [cytosol] -> Cd2+ [extracellular space] + ADP [cytosol] + Phosphate [cytosol] + H+ [cytosol]
   Genes: MCZ8257513.1 or MCZ8255484.1 or MCZ8255495.1 or MCZ8257190.1 or MCZ8258447.1 or MCZ8254940.1 or MCZ8255387.1 or MCZ8255382.1

25. Cob(1)alamin transport via ABC system (periplasm), EC 3.6.3.33
   Cbl [extracellular space] + H2O [cytosol] + ATP [cytosol] -> Cbl [cytosol] + ADP [cytosol] + Phosphate [cytosol] + H+ [cytosol]
   Genes: (MCZ8257750.1 and MCZ8256008.1) or MCZ8257754.1

26. ATP phosphohydrolase (glycerol-3-phosphate-importing), EC 3.6.3.20, 7.6.2.j
   Glycerol-3-phosphate [extracellular space] + H2O [cytosol] + ATP [cytosol] -> ADP [cytosol] + Phosphate [cytosol] + H+ [cytosol] + Glycerol-3-phosphate [cytosol]
   Genes: MCZ8258478.1 or MCZ8258477.1 or MCZ8258476.1 or MCZ8258475.1 or MCZ8257167.1

27. H2Ot5
   H2O [cytosol] -> H2O [extracellular space]
   Genes: MCZ8255257.1

28. Glucose dehydrogenase (ubiquinone-8 as acceptor) (periplasm)
   D-Glucose [cytosol] + Ubiquinone-8 [extracellular space] + H2O [cytosol] -> GLCN [cytosol] + Ubiquinol-8 [extracellular space] + H+ [cytosol]
   Genes: MCZ8255586.1 or MCZ8255812.1

29. Urea-ABC transport
   Urea [extracellular space] + H2O [cytosol] + ATP [cytosol] -> Urea [cytosol] + ADP [cytosol] + Phosphate [cytosol] + H+ [cytosol]
   Genes: MCZ8256490.1 or MCZ8256307.1 or MCZ8256998.1 or MCZ8256997.1 or MCZ8256491.1 or MCZ8256996.1 or MCZ8254560.1 or MCZ8256535.1 or MCZ8254559.1

30. NAD(P) transhydrogenase (periplasm), EC 1.6.1.1
   NADH [cytosol] + NADP [cytosol] + 2 H+ [extracellular space] <-> NAD [cytosol] + NADPH [cytosol] + 2 H+ [cytosol]
   Genes: MCZ8258162.1 or MCZ8258028.1 or MCZ8258164.1 or MCZ8258163.1

31. nonpolar-amino-acid-transporting ATPase, EC 3.6.3.22
   L-Leucine [extracellular space] + H2O [cytosol] + ATP [cytosol] -> L-Leucine [cytosol] + ADP [cytosol] + Phosphate [cytosol] + H+ [cytosol]
   Genes: MCZ8254424.1 or MCZ8257726.1 or MCZ8257725.1 or MCZ8254368.1 or MCZ8256360.1 or MCZ8258021.1 or MCZ8257727.1 or MCZ8256642.1 or MCZ8258022.1 or MCZ8258023.1 or MCZ8256677.1 or MCZ8255788.1 or MCZ8257811.1 or MCZ8255476.1 or MCZ8257805.1 or MCZ8258039.1 or MCZ8255069.1

32. oligopeptide-transporting ATPase, EC 3.6.3.23, 3.A.1.5.-
   Cys-Gly [extracellular space] + H2O [cytosol] + ATP [cytosol] -> Cys-Gly [cytosol] + ADP [cytosol] + Phosphate [cytosol] + H+ [cytosol]
   Genes: MCZ8256779.1 or MCZ8255856.1 or MCZ8255252.1 or MCZ8256780.1 or MCZ8256778.1 or MCZ8255857.1 or MCZ8257700.1

33. Ammonia transport via diffusion
   NH3 [extracellular space] <-> NH3 [cytosol]
   Genes: MCZ8257156.1 or MCZ8254879.1 or MCZ8257337.1

34. nickel transport via ABC system, EC 3.6.3.24, 7.2.2.i
   Ni2+ [extracellular space] + H2O [cytosol] + ATP [cytosol] -> Ni2+ [cytosol] + ADP [cytosol] + Phosphate [cytosol] + H+ [cytosol]
   Genes: MCZ8254407.1 or MCZ8254233.1 or MCZ8257143.1 or MCZ8255290.1 or MCZ8257144.1 or MCZ8254406.1 or MCZ8254284.1 or MCZ8255289.1 or MCZ8257592.1 or MCZ8255965.1 or MCZ8254285.1 or MCZ8254404.1 or MCZ8257591.1

35. hexanesulfonate transport via ABC system
   hexanesulfonate [extracellular space] + H2O [cytosol] + ATP [cytosol] -> hexanesulfonate [cytosol] + ADP [cytosol] + Phosphate [cytosol] + H+ [cytosol]
   Genes: MCZ8258322.1 or MCZ8257250.1 or MCZ8257248.1 or MCZ8258323.1

36. potassium irreversible transport via proton symporter, EC 2.A.37.-.-
   K+ [extracellular space] + H+ [extracellular space] <-> K+ [cytosol] + H+ [cytosol]
   Genes: MCZ8257406.1 or MCZ8255297.1

37. oligopeptide-transporting ATPase, EC 3.6.3.23, 3.A.1.5.-
   Gly-Met [extracellular space] + H2O [cytosol] + ATP [cytosol] -> Gly-Met [cytosol] + ADP [cytosol] + Phosphate [cytosol] + H+ [cytosol]
   Genes: MCZ8257700.1

38. phosphate-transporting ATPase, EC 3.6.3.27, 3.A.1.7.-, 7.3.2.1
   Phosphate [extracellular space] + H2O [cytosol] + ATP [cytosol] -> ADP [cytosol] + 2 Phosphate [cytosol] + H+ [cytosol]
   Genes: MCZ8254920.1 or MCZ8254919.1 or MCZ8254917.1 or MCZ8254918.1

39. nonpolar-amino-acid-transporting ATPase, EC 3.6.3.22
   L-Methionine [extracellular space] + H2O [cytosol] + ATP [cytosol] -> ADP [cytosol] + Phosphate [cytosol] + L-Methionine [cytosol] + H+ [cytosol]
   Genes: MCZ8254088.1 or MCZ8254889.1

40. cytochrome oxidase bo3 (ubiquinol-8: 2.5 protons)
   0.5 O2 [cytosol] + 2.5 H+ [cytosol] + Ubiquinol-8 [cytosol] -> H2O [cytosol] + 2.5 H+ [extracellular space] + Ubiquinone-8 [cytosol]
   Genes: MCZ8257642.1 or (MCZ8254149.1 and (MCZ8256776.1 or MCZ8254148.1)) or (MCZ8255573.1 and (MCZ8254227.1 or MCZ8255574.1))

41. ATP phosphohydrolase (polar-amino-acid-importing), EC 3.6.3.21
   L-Histidine [extracellular space] + H2O [cytosol] + ATP [cytosol] -> ADP [cytosol] + Phosphate [cytosol] + H+ [cytosol] + L-Histidine [cytosol]
   Genes: MCZ8254881.1 or MCZ8254882.1 or MCZ8258481.1 or MCZ8256541.1

42. oligopeptide-transporting ATPase, EC 3.6.3.23, 3.A.1.5.-
   ala-L-asp-L [extracellular space] + H2O [cytosol] + ATP [cytosol] -> ala-L-asp-L [cytosol] + ADP [cytosol] + Phosphate [cytosol] + H+ [cytosol]
   Genes: MCZ8257700.1

43. ethanesulfonate transport via ABC system
   ethanesulfonate [extracellular space] + H2O [cytosol] + ATP [cytosol] -> ethanesulfonate [cytosol] + ADP [cytosol] + Phosphate [cytosol] + H+ [cytosol]
   Genes: MCZ8258322.1 or MCZ8257250.1 or MCZ8257248.1 or MCZ8258323.1

44. Gly-Phe ABC transporters, EC 3.A.1.5.-
   Gly-Phe [extracellular space] + H2O [cytosol] + ATP [cytosol] -> ADP [cytosol] + Phosphate [cytosol] + H+ [cytosol] + Gly-Phe [cytosol]
   Genes: MCZ8257700.1

45. spermidine transport via ABC system, EC 3.6.3.31
   Spermidine [extracellular space] + H2O [cytosol] + ATP [cytosol] -> Spermidine [cytosol] + ADP [cytosol] + Phosphate [cytosol] + H+ [cytosol]
   Genes: MCZ8256757.1 or MCZ8256464.1 or MCZ8257679.1 or (MCZ8258076.1 and MCZ8258423.1 and MCZ8258075.1) or MCZ8256756.1

46. D-methionine transport via ABC system, EC 7.4.2.j
   D-Methionine [extracellular space] + H2O [cytosol] + ATP [cytosol] -> D-Methionine [cytosol] + ADP [cytosol] + Phosphate [cytosol] + H+ [cytosol]
   Genes: MCZ8254889.1

47. formate dehydrogenase (quinone-8: 2 protons), EC 1.2.2.1
   Formate [cytosol] + 3 H+ [cytosol] + Ubiquinone-8 [cytosol] -> CO2 [cytosol] + 2 H+ [extracellular space] + Ubiquinol-8 [cytosol]
   Genes: MCZ8256018.1

48. Gly-Cys ABC transporters, EC 3.A.1.5.-
   Gly-Cys [extracellular space] + H2O [cytosol] + ATP [cytosol] -> ADP [cytosol] + Phosphate [cytosol] + H+ [cytosol] + Gly-Cys [cytosol]
   Genes: MCZ8257700.1

49. putrescine transport via ABC system, EC 3.6.3.31
   Putrescine [extracellular space] + H2O [cytosol] + ATP [cytosol] -> ADP [cytosol] + Phosphate [cytosol] + H+ [cytosol] + Putrescine [cytosol]
   Genes: MCZ8256757.1 or MCZ8258074.1 or MCZ8256464.1 or MCZ8257679.1 or (MCZ8258076.1 and MCZ8258423.1 and MCZ8258075.1) or MCZ8256756.1

50. NADH dehydrogenase (ubiquinone-8 & 3.5 protons), EC 1.6.5.3
   NADH [cytosol] + 4.5 H+ [cytosol] + Ubiquinone-8 [cytosol] <-> NAD [cytosol] + 3.5 H+ [extracellular space] + Ubiquinol-8 [cytosol]
   Genes: MCZ8257908.1 and MCZ8254332.1 and MCZ8257906.1 and MCZ8255405.1 and MCZ8257909.1 and MCZ8256263.1 and MCZ8257907.1 and MCZ8258171.1 and MCZ8254333.1 and MCZ8258172.1 and (MCZ8257401.1 or MCZ8256264.1 or MCZ8255406.1)

51. oligopeptide-transporting ATPase, EC 3.6.3.23, 3.A.1.5.-
   Gly-Gln [extracellular space] + H2O [cytosol] + ATP [cytosol] -> ADP [cytosol] + Phosphate [cytosol] + H+ [cytosol] + Gly-Gln [cytosol]
   Genes: MCZ8257700.1

52. allantoin transport in via proton symport
   Allantoin [extracellular space] + H+ [extracellular space] <-> Allantoin [cytosol] + H+ [cytosol]
   Genes: MCZ8255769.1 or MCZ8254659.1

53. ATP phosphohydrolase (vitamin B12-importing), EC 3.6.3.33
   Vitamin B12r [extracellular space] + H2O [cytosol] + ATP [cytosol] -> Vitamin B12r [cytosol] + ADP [cytosol] + Phosphate [cytosol] + H+ [cytosol]
   Genes: MCZ8256008.1

54. cytosine transport in via proton symport
   Cytosine [extracellular space] + H+ [extracellular space] <-> H+ [cytosol] + Cytosine [cytosol]
   Genes: MCZ8255769.1 or MCZ8254659.1

55. ATP phosphohydrolase (polar-amino-acid-importing), EC 3.6.3.21
   L-Aspartate [extracellular space] + H2O [cytosol] + ATP [cytosol] -> ADP [cytosol] + Phosphate [cytosol] + L-Aspartate [cytosol] + H+ [cytosol]
   Genes: MCZ8258361.1 or MCZ8258359.1 or MCZ8258360.1 or MCZ8258358.1 or MCZ8256286.1

56. K(+)-importing ATPase, EC 3.6.3.10, 3.6.3.12, 7.2.2.d
   H2O [cytosol] + ATP [cytosol] + K+ [extracellular space] -> ADP [cytosol] + Phosphate [cytosol] + H+ [cytosol] + K+ [cytosol]
   Genes: MCZ8254786.1 or MCZ8254785.1 or MCZ8257464.1 or MCZ8257463.1 or MCZ8256059.1

57. Thiamine transporter
   Thiamin [extracellular space] + H+ [extracellular space] <-> Thiamin [cytosol] + H+ [cytosol]
   Genes: MCZ8255769.1 or MCZ8254659.1

58. ATP phosphohydrolase (polar-amino-acid-importing), EC 3.6.3.21
   L-Glutamate [extracellular space] + H2O [cytosol] + ATP [cytosol] -> ADP [cytosol] + Phosphate [cytosol] + L-Glutamate [cytosol] + H+ [cytosol]
   Genes: MCZ8258361.1 or MCZ8258359.1 or MCZ8258360.1 or MCZ8258358.1 or MCZ8256286.1

59. Isethionate transport via ABC system
   Isethionate [extracellular space] + H2O [cytosol] + ATP [cytosol] -> Isethionate [cytosol] + ADP [cytosol] + Phosphate [cytosol] + H+ [cytosol]
   Genes: MCZ8258322.1 or MCZ8257250.1 or MCZ8257248.1 or MCZ8258323.1

60. butanesulfonate transport via ABC system
   butanesulfonate [extracellular space] + H2O [cytosol] + ATP [cytosol] -> ADP [cytosol] + Phosphate [cytosol] + H+ [cytosol] + butanesulfonate [cytosol]
   Genes: MCZ8258322.1 or MCZ8257250.1 or MCZ8257248.1 or MCZ8258323.1

61. Inorganic phosphate transporter, EC 2.A.20.-.-
   Phosphate [cytosol] + H+ [cytosol] -> Phosphate [extracellular space] + H+ [extracellular space]
   Genes: MCZ8257056.1

62. Gly-Try ABC transporters, EC 3.A.1.5.-
   Gly-Tyr [extracellular space] + H2O [cytosol] + ATP [cytosol] -> ADP [cytosol] + Phosphate [cytosol] + H+ [cytosol] + Gly-Tyr [cytosol]
   Genes: MCZ8257700.1

63. sulfate-transporting ATPase, EC 3.6.3.25
   Sulfate [extracellular space] + H2O [cytosol] + ATP [cytosol] -> ADP [cytosol] + Phosphate [cytosol] + Sulfate [cytosol] + H+ [cytosol]
   Genes: MCZ8257871.1 and MCZ8257952.1 and (MCZ8257119.1 or MCZ8257870.1)

64. sulfate transport in via proton symport, EC 2.A.53.-.-
   Sulfate [extracellular space] + H+ [extracellular space] <-> Sulfate [cytosol] + H+ [cytosol]
   Genes: MCZ8257435.1

65. Proton sodium antiport
   Na+ [extracellular space] + H+ [cytosol] <-> Na+ [cytosol] + H+ [extracellular space]
   Genes: MCZ8258277.1 or MCZ8258132.1

66. Nitrate reductase (Menaquinol-8) (periplasm)
   2 H+ [cytosol] + Nitrate [cytosol] + Menaquinol 8 [cytosol] <-> H2O [cytosol] + 2 H+ [extracellular space] + Nitrite [cytosol] + Menaquinone 8 [cytosol]
   Genes: MCZ8258351.1 or MCZ8256197.1 or MCZ8258165.1 or MCZ8258167.1

67. Nitrate reductase cytochrome-c type (2 protons translocated)
   Cytochrome-C-red [cytosol] + 3 H+ [extracellular space] + Nitrate [cytosol] <-> Cytochrome-C-ox [cytosol] + H2O [cytosol] + Nitrite [cytosol]
   Genes: MCZ8258166.1 or MCZ8258351.1 or MCZ8256197.1 or MCZ8258165.1 or MCZ8258167.1

68. cobalt (Co+2) transport via diffusion (extracellular to periplasm)
   Co2+ [cytosol] <-> Co2+ [extracellular space]
   Genes: MCZ8255338.1 or MCZ8258037.1 or MCZ8257253.1 or MCZ8256851.1

69. Nitrate reductase (Ubiquinol-8) (periplasm), EC 1.7.99.4
   2 H+ [cytosol] + Nitrate [cytosol] + Ubiquinol-8 [cytosol] -> H2O [cytosol] + 2 H+ [extracellular space] + Nitrite [cytosol] + Ubiquinone-8 [cytosol]
   Genes: MCZ8258351.1 or MCZ8256197.1 or MCZ8258165.1

70. L-methionine S-oxide transport via ABC system
   L-Methionine S-oxide [extracellular space] + H2O [cytosol] + ATP [cytosol] -> ADP [cytosol] + Phosphate [cytosol] + H+ [cytosol] + L-Methionine S-oxide [cytosol]
   Genes: MCZ8254889.1

71. Mercury (Hg+2) ABC transporter (periplasm)
   Hg2+ [cytosol] + H2O [cytosol] + ATP [cytosol] -> Hg2+ [extracellular space] + ADP [cytosol] + Phosphate [cytosol] + H+ [cytosol]
   Genes: MCZ8257513.1 or MCZ8255484.1 or MCZ8255495.1 or MCZ8257190.1 or MCZ8258447.1 or MCZ8254940.1 or MCZ8255387.1 or MCZ8255382.1

72. oligopeptide-transporting ATPase, EC 3.6.3.23, 3.A.1.5.-
   Ala-Leu [extracellular space] + H2O [cytosol] + ATP [cytosol] -> ADP [cytosol] + Phosphate [cytosol] + H+ [cytosol] + Ala-Leu [cytosol]
   Genes: MCZ8257700.1

73. ethanolamine transport in/out via proton symport, EC 2.A.3.5.-
   Aminoethanol [extracellular space] + H+ [extracellular space] <-> H+ [cytosol] + Aminoethanol [cytosol]
   Genes: MCZ8255050.1

74. oligopeptide-transporting ATPase, EC 3.6.3.23
   gly-asp-L [extracellular space] + H2O [cytosol] + ATP [cytosol] -> ADP [cytosol] + Phosphate [cytosol] + H+ [cytosol] + gly-asp-L [cytosol]
   Genes: MCZ8257700.1

75. Fe(III)dicitrate-ABC transport, EC 3.6.3.34, 7.2.2.r
   Fe(III)dicitrate [extracellular space] + H2O [cytosol] + ATP [cytosol] -> Fe(III)dicitrate [cytosol] + ADP [cytosol] + Phosphate [cytosol] + H+ [cytosol]
   Genes: MCZ8257755.1

76. phosphate transport in/out via three Na+ symporter, EC 2.A.58.-.-
   Phosphate [extracellular space] + 3 Na+ [extracellular space] <-> Phosphate [cytosol] + 3 Na+ [cytosol]
   Genes: MCZ8257065.1

77. ATP phosphohydrolase (polar-amino-acid-importing), EC 3.6.3.21, 3.A.1.3.-
   L-Arginine [extracellular space] + H2O [cytosol] + ATP [cytosol] -> ADP [cytosol] + Phosphate [cytosol] + L-Arginine [cytosol] + H+ [cytosol]
   Genes: MCZ8256883.1 or MCZ8256884.1

78. cytochrome oxidase bd (menaquinol-8: 2 protons) (periplasm)
   0.5 O2 [cytosol] + 2 H+ [cytosol] + Menaquinol 8 [cytosol] -> H2O [cytosol] + 2 H+ [extracellular space] + Menaquinone 8 [cytosol]
   Genes: MCZ8254227.1 or MCZ8255574.1 or MCZ8256776.1 or MCZ8254148.1 or MCZ8254149.1 or MCZ8255573.1 or MCZ8257642.1

79. sulfoacetate transport via ABC system
   Sulfoacetate [extracellular space] + H2O [cytosol] + ATP [cytosol] -> ADP [cytosol] + Phosphate [cytosol] + H+ [cytosol] + Sulfoacetate [cytosol]
   Genes: MCZ8258322.1 or MCZ8257250.1 or MCZ8257248.1 or MCZ8258323.1

80. Dipeptide transport via ABC system (gly-pro-L), EC 3.A.1.5.-
   gly-pro-L [extracellular space] + H2O [cytosol] + ATP [cytosol] -> ADP [cytosol] + Phosphate [cytosol] + H+ [cytosol] + gly-pro-L [cytosol]
   Genes: MCZ8257700.1

81. cytochrome-c oxidase (H+/e- = 2), EC 1.9.3.1
   0.5 O2 [cytosol] + 6 H+ [cytosol] + 2 Cytochrome c2+ [cytosol] -> H2O [cytosol] + 4 H+ [extracellular space] + 2 Cytochrome c3+ [cytosol]
   Genes: MCZ8255613.1 and (MCZ8255612.1 or MCZ8255678.1 or MCZ8255124.1)

82. thiosulfate transport via ABC system, EC 3.6.3.25, 7.3.2.d
   H2S2O3 [extracellular space] + H2O [cytosol] + ATP [cytosol] -> ADP [cytosol] + Phosphate [cytosol] + H+ [cytosol] + H2S2O3 [cytosol]
   Genes: MCZ8257119.1 or MCZ8257870.1 or MCZ8257952.1

83. Gly-Leu ABC transporters, EC 3.A.1.5.-
   Gly-Leu [extracellular space] + H2O [cytosol] + ATP [cytosol] -> ADP [cytosol] + Phosphate [cytosol] + H+ [cytosol] + Gly-Leu [cytosol]
   Genes: MCZ8257700.1

84. nonpolar-amino-acid-transporting ATPase, EC 3.6.3.22
   L-Isoleucine [extracellular space] + H2O [cytosol] + ATP [cytosol] -> L-Isoleucine [cytosol] + ADP [cytosol] + Phosphate [cytosol] + H+ [cytosol]
   Genes: MCZ8257726.1 or MCZ8256677.1 or MCZ8255788.1 or MCZ8257725.1 or MCZ8254424.1 or MCZ8254368.1 or MCZ8256360.1 or MCZ8258021.1 or MCZ8257727.1 or MCZ8256642.1 or MCZ8258022.1 or MCZ8258023.1

85. potassium transport out via proton antiport, EC 2.A.37.-.-
   H+ [extracellular space] + K+ [cytosol] <-> H+ [cytosol] + K+ [extracellular space]
   Genes: MCZ8257900.1

86. Vitamin ABC transport
   Vitamin B12 [extracellular space] + H2O [cytosol] + ATP [cytosol] -> Vitamin B12 [cytosol] + ADP [cytosol] + Phosphate [cytosol] + H+ [cytosol]
   Genes: MCZ8256008.1 or MCZ8257754.1

87. Dipeptide transport via ABC system (gly-glu)
   gly-glu-L [extracellular space] + H2O [cytosol] + ATP [cytosol] -> ADP [cytosol] + Phosphate [cytosol] + H+ [cytosol] + gly-glu-L [cytosol]
   Genes: MCZ8257700.1

88. methanesulfonate transport via ABC system
   methanesulfonate [extracellular space] + H2O [cytosol] + ATP [cytosol] -> ADP [cytosol] + Phosphate [cytosol] + H+ [cytosol] + methanesulfonate [cytosol]
   Genes: MCZ8258322.1 or MCZ8257250.1 or MCZ8257248.1 or MCZ8258323.1

89. oligopeptide-transporting ATPase, EC 3.6.3.23, 3.A.1.5.-
   Ala-Gln [extracellular space] + H2O [cytosol] + ATP [cytosol] -> ADP [cytosol] + Phosphate [cytosol] + H+ [cytosol] + Ala-Gln [cytosol]
   Genes: MCZ8257700.1

90. Uracil permease, EC 2.A.40.-.-
   Uracil [extracellular space] + H+ [extracellular space] <-> H+ [cytosol] + Uracil [cytosol]
   Genes: MCZ8255769.1 or MCZ8254659.1 or MCZ8256718.1 or MCZ8256160.1

91. ATP phosphohydrolase (polar-amino-acid-importing), EC 3.6.3.21, 7.4.2.1
   L-Glutamine [extracellular space] + H2O [cytosol] + ATP [cytosol] -> ADP [cytosol] + Phosphate [cytosol] + L-Glutamine [cytosol] + H+ [cytosol]
   Genes: MCZ8258329.1 or MCZ8257485.1 or MCZ8258396.1 or MCZ8255367.1

92. Dipeptide transport via ABC system (met-ala), EC 3.A.1.5.-
   met-L-ala-L [extracellular space] + H2O [cytosol] + ATP [cytosol] -> ADP [cytosol] + Phosphate [cytosol] + H+ [cytosol] + met-L-ala-L [cytosol]
   Genes: MCZ8257700.1

93. nonpolar-amino-acid-transporting ATPase, EC 3.6.3.22
   L-Valine [extracellular space] + H2O [cytosol] + ATP [cytosol] -> ADP [cytosol] + Phosphate [cytosol] + H+ [cytosol] + L-Valine [cytosol]
   Genes: MCZ8257726.1 or MCZ8256677.1 or MCZ8255788.1 or MCZ8257725.1 or MCZ8254424.1 or MCZ8254368.1 or MCZ8256360.1 or MCZ8258021.1 or MCZ8257727.1 or MCZ8256642.1 or MCZ8258022.1 or MCZ8258023.1

94. Dipeptide transport via ABC system (gly-asn), EC 3.A.1.5.-
   gly-asn-L [extracellular space] + H2O [cytosol] + ATP [cytosol] -> gly-asn-L [cytosol] + ADP [cytosol] + Phosphate [cytosol] + H+ [cytosol]
   Genes: MCZ8257700.1

95. Potassium uptake, EC 1.A.1.-.-
   K+ [extracellular space] <-> K+ [cytosol]
   Genes: MCZ8258272.1

96. thymine transport in/out via proton symport
   Thymine [extracellular space] + H+ [extracellular space] <-> H+ [cytosol] + Thymine [cytosol]
   Genes: MCZ8256718.1 or MCZ8256160.1

97. oligopeptide-transporting ATPase, EC 3.6.3.23, 3.A.1.5.-
   Ala-His [extracellular space] + H2O [cytosol] + ATP [cytosol] -> ADP [cytosol] + Phosphate [cytosol] + H+ [cytosol] + Ala-His [cytosol]
   Genes: MCZ8257700.1

98. TRANS-RXNAVI-26732
   Glycerol [extracellular space] + H2O [cytosol] + ATP [cytosol] -> ADP [cytosol] + Phosphate [cytosol] + H+ [cytosol] + Glycerol [cytosol]
   Genes: MCZ8254746.1 or MCZ8257269.1 or MCZ8257270.1 or MCZ8254748.1 or MCZ8255323.1 or MCZ8254745.1

99. 2-Aminoethylphosphonate transport via ABC system
   Ciliatine [extracellular space] + H2O [cytosol] + ATP [cytosol] -> ADP [cytosol] + Phosphate [cytosol] + H+ [cytosol] + Ciliatine [cytosol]
   Genes: MCZ8255363.1 or MCZ8255364.1 or MCZ8255866.1 or MCZ8255365.1

100. Adenosylcobalamin transport via ABC system (periplasm), EC 3.6.3.33
   Calomide [extracellular space] + H2O [cytosol] + ATP [cytosol] -> ADP [cytosol] + Phosphate [cytosol] + H+ [cytosol] + Calomide [cytosol]
   Genes: MCZ8256008.1 or MCZ8257754.1

101. D-alanyl-D-alanine (DalaDala) transport via ABC system (periplasm), EC 3.6.3.23
   Ala-Ala [extracellular space] + H2O [cytosol] + ATP [cytosol] -> ADP [cytosol] + Phosphate [cytosol] + H+ [cytosol] + Ala-Ala [cytosol]
   Genes: MCZ8256779.1 or MCZ8255856.1 or MCZ8255252.1 or MCZ8256780.1 or MCZ8256778.1 or MCZ8255857.1 or MCZ8257700.1

102. ATP phosphohydrolase (ferric-ion-transporting), EC 3.6.3.30, 7.2.2.e
   H2O [cytosol] + ATP [cytosol] + fe3 [extracellular space] -> ADP [cytosol] + Phosphate [cytosol] + H+ [cytosol] + fe3 [cytosol]

103. O2 transport via diffusion
   O2 [extracellular space] <-> O2 [cytosol]

104. CO2 transporter via diffusion
   CO2 [extracellular space] <-> CO2 [cytosol]

105. Glycogen transport via proton symport
   H+ [extracellular space] + Glycogen [extracellular space] -> Glycogen [cytosol] + H+ [cytosol]

106. calcium transport in/out via proton antiporter, EC 2.A.19.-.-
   Ca2+ [extracellular space] + H+ [cytosol] -> Ca2+ [cytosol] + H+ [extracellular space]

107. ZN2t4
   Zn2+ [extracellular space] + H+ [cytosol] + K+ [cytosol] -> Zn2+ [cytosol] + H+ [extracellular space] + K+ [extracellular space]

108. manganese transport in via proton symport, EC 2.A.55.-.-
   Mn2+ [extracellular space] + H+ [extracellular space] -> Mn2+ [cytosol] + H+ [cytosol]

109. Biotin ABC transporter
   H2O [cytosol] + ATP [cytosol] + BIOT [extracellular space] -> ADP [cytosol] + Phosphate [cytosol] + H+ [cytosol] + BIOT [cytosol]

110. 1,2 diacylglycerol transport via flipping (periplasm to cytoplasm, n-C18:0)
   1,2-Diacyl-sn-glycerol dioctadecanoyl [extracellular space] -> 1,2-Diacyl-sn-glycerol dioctadecanoyl [cytosol]

111. Chloride/proton antiport
   H+ [cytosol] + 2 Cl- [extracellular space] -> H+ [extracellular space] + 2 Cl- [cytosol]

112. TRANS-RXNBWI-115525
   H+ [cytosol] + fe3 [extracellular space] -> H+ [extracellular space] + fe3 [cytosol]

113. Transport of Fe2+
   H+ [extracellular space] + Fe2+ [extracellular space] -> H+ [cytosol] + Fe2+ [cytosol]

114. Copper transport via ABC system
   Cu2+ [extracellular space] + H2O [cytosol] + ATP [cytosol] -> Cu2+ [cytosol] + ADP [cytosol] + Phosphate [cytosol] + H+ [cytosol]
   Genes: MCZ8257513.1 or MCZ8255484.1 or MCZ8255495.1 or MCZ8256368.1 or MCZ8257190.1 or MCZ8258447.1 or MCZ8254940.1 or MCZ8255387.1 or MCZ8255382.1 or MCZ8255119.1

115. Copper-transporting ATPase, EC 3.6.3.-, 3.6.3.4, 3.A.3.-.-
   H2O [cytosol] + ATP [cytosol] + Cu2+ [cytosol] -> ADP [cytosol] + Phosphate [cytosol] + Cu2+ [extracellular space] + H+ [cytosol]
   Genes: MCZ8257513.1 or MCZ8255484.1 or MCZ8255495.1 or MCZ8256368.1 or MCZ8257190.1 or MCZ8258447.1 or MCZ8254940.1 or MCZ8255387.1 or MCZ8255382.1 or MCZ8255119.1

116. ATP phosphohydrolase (polar-amino-acid-importing), EC 3.6.3.21
   L-Lysine [extracellular space] + H2O [cytosol] + ATP [cytosol] -> ADP [cytosol] + Phosphate [cytosol] + L-Lysine [cytosol] + H+ [cytosol]
   Genes: MCZ8258481.1

117. L-lysine transport out via proton antiport reversible
   L-Lysine [cytosol] + H+ [extracellular space] <-> L-Lysine [extracellular space] + H+ [cytosol]
   Genes: MCZ8255515.1 or MCZ8255842.1 or MCZ8258156.1 or MCZ8256810.1 or MCZ8257292.1

118. magnesium transport in/out via permease (no H+), EC 1.A.35.-.-
   Mg [cytosol] <-> Mg [extracellular space]
   Genes: MCZ8255338.1 or MCZ8258037.1 or MCZ8257253.1 or MCZ8256851.1

119. Mg2+-importing ATPase, EC 3.6.3.2, 7.2.2.m
   H2O [cytosol] + ATP [cytosol] + Mg [extracellular space] -> ADP [cytosol] + Phosphate [cytosol] + H+ [cytosol] + Mg [cytosol]

120. magnesium (Mg+2) transport in/out via proton antiport (periplasm)
   2 H+ [cytosol] + Mg [extracellular space] -> 2 H+ [extracellular space] + Mg [cytosol]

Genes: MCZ8256072.1, MCZ8258307.1, MCZ8257271.1, MCZ8254392.1, MCZ8256537.1, MCZ8255439.1, MCZ8255288.1, MCZ8256883.1, MCZ8256884.1, MCZ8258481.1, MCZ8254227.1, MCZ8255574.1, MCZ8254889.1, MCZ8257513.1, MCZ8255484.1, MCZ8255495.1, MCZ8257190.1, MCZ8258447.1, MCZ8254940.1, MCZ8255387.1, MCZ8255382.1, MCZ8257700.1, MCZ8257056.1, MCZ8258059.1, MCZ8256384.1, MCZ8257750.1, MCZ8256008.1, MCZ8257754.1, MCZ8258478.1, MCZ8258477.1, MCZ8258476.1, MCZ8258475.1, MCZ8257167.1, MCZ8255257.1, MCZ8255586.1, MCZ8255812.1, MCZ8256490.1, MCZ8256307.1, MCZ8256998.1, MCZ8256997.1, MCZ8256491.1, MCZ8256996.1, MCZ8254560.1, MCZ8256535.1, MCZ8254559.1, MCZ8256368.1, MCZ8255119.1, MCZ8258162.1, MCZ8258028.1, MCZ8258164.1, MCZ8258163.1, MCZ8254424.1, MCZ8257726.1, MCZ8257725.1, MCZ8254368.1, MCZ8256360.1, MCZ8258021.1, MCZ8257727.1, MCZ8256642.1, MCZ8258022.1, MCZ8258023.1, MCZ8256677.1, MCZ8255788.1, MCZ8257811.1, MCZ8255476.1, MCZ8257805.1, MCZ8258039.1, MCZ8255069.1, MCZ8256779.1, MCZ8255856.1, MCZ8255252.1, MCZ8256780.1, MCZ8256778.1, MCZ8255857.1, MCZ8257156.1, MCZ8254879.1, MCZ8257337.1, MCZ8254407.1, MCZ8254233.1, MCZ8257143.1, MCZ8255290.1, MCZ8257144.1, MCZ8254406.1, MCZ8254284.1, MCZ8255289.1, MCZ8257592.1, MCZ8255965.1, MCZ8254285.1, MCZ8254404.1, MCZ8257591.1, MCZ8258322.1, MCZ8257250.1, MCZ8257248.1, MCZ8258323.1, MCZ8257406.1, MCZ8255297.1, MCZ8254920.1, MCZ8254919.1, MCZ8254917.1, MCZ8254918.1, MCZ8254088.1, MCZ8257642.1, MCZ8254149.1, MCZ8256776.1, MCZ8254148.1, MCZ8255573.1, MCZ8254881.1, MCZ8254882.1, MCZ8256541.1, MCZ8256757.1, MCZ8256464.1, MCZ8257679.1, MCZ8258076.1, MCZ8258423.1, MCZ8258075.1, MCZ8256756.1, MCZ8256018.1, MCZ8258074.1, MCZ8257908.1, MCZ8254332.1, MCZ8257906.1, MCZ8255405.1, MCZ8257909.1, MCZ8256263.1, MCZ8257907.1, MCZ8258171.1, MCZ8254333.1, MCZ8258172.1, MCZ8257401.1, MCZ8256264.1, MCZ8255406.1, MCZ8255769.1, MCZ8254659.1, MCZ8258361.1, MCZ8258359.1, MCZ8258360.1, MCZ8258358.1, MCZ8256286.1, MCZ8254786.1, MCZ8254785.1, MCZ8257464.1, MCZ8257463.1, MCZ8256059.1, MCZ8257871.1, MCZ8257952.1, MCZ8257119.1, MCZ8257870.1, MCZ8258277.1, MCZ8258132.1, MCZ8258351.1, MCZ8256197.1, MCZ8258165.1, MCZ8258167.1, MCZ8255338.1, MCZ8258037.1, MCZ8257253.1, MCZ8256851.1, MCZ8255050.1, MCZ8258060.1, MCZ8258061.1, MCZ8257755.1, MCZ8257065.1, MCZ8257435.1, MCZ8255613.1, MCZ8255612.1, MCZ8255678.1, MCZ8255124.1, MCZ8257900.1, MCZ8256718.1, MCZ8256160.1, MCZ8258329.1, MCZ8257485.1, MCZ8258396.1, MCZ8255367.1, MCZ8258272.1, MCZ8255515.1, MCZ8255842.1, MCZ8258156.1, MCZ8256810.1, MCZ8257292.1, MCZ8258166.1, MCZ8254746.1, MCZ8257269.1, MCZ8257270.1, MCZ8254748.1, MCZ8255323.1, MCZ8254745.1, MCZ8255363.1, MCZ8255364.1, MCZ8255866.1, MCZ8255365.1